AGORA2 Salmonella enterica subsp enterica serovar Hartford str 2012K 0272: Valine, leucine, and isoleucine metabolism
Organism: Salmonella enterica subsp enterica serovar Hartford str 2012K 0272
36 reactions and 41 genes.

1. acyl-CoA dehydrogenase (Isobutiryl-CoA), EC 1.3.8.1
   2 isobutyryl-CoA(4-) + O2 → 2 2-Methylprop-2-enoyl-CoA + 2 Water  (cytosol)
   Genes: L092_RS0113760
   MetaNetX MNXR428

2. 2-Methylpropanoyl-coa[c]:(acceptor) 2,3-oxidoreductase, EC 1.3.8.1, 1.3.8.7, 1.3.99.12
   Flavin adenine dinucleotide oxidized + isobutyryl-CoA(4-) ⇌ 2-Methylprop-2-enoyl-CoA + Flavin adenine dinucleotide reduced  (cytosol)
   Genes: L092_RS0108840
   MetaNetX MNXR81485

3. (2S)-alpha-Leucine 2,3-aminomutase
   L-leucine ⇌ (3R)-beta-Leucine  (cytosol)
   Genes: L092_RS0117580

4. dihydroxy-acid dehydratase (2,3-dihydroxy-3-methylbutanoate), EC 4.2.1.9
   (R)-2,3-Dihydroxy-3-methylbutanoate → 3-methyl-2-oxobutanoate + Water  (cytosol)
   Genes: 1328329.3.1638.peg or 1328329.3.3908.peg
   MetaNetX MNXR68691

5. 3-methyl-2-oxobutanoate synthase, EC 2.3.3.13, 4.1.3.12
   3-Carboxy-3-hydroxy-4-methylpentanoate + Coenzyme A + proton ⇌ 3-methyl-2-oxobutanoate + Acetyl-CoA + Water  (cytosol)
   Genes: 1328329.3.4285.peg
   MetaNetX MNXR3135

6. Valine Transaminase, EC 2.6.1.42, 2.6.1.6
   2-Oxoglutarate + L-valine ⇌ 3-methyl-2-oxobutanoate + L-glutamate  (cytosol)
   Genes: 1328329.3.1637_18.peg
   KEGG R01214; MetaNetX MNXR96230

7. Valine-pyruvate aminotransferase, reversible, EC 2.6.1.66
   Pyruvate + L-valine ⇌ 3-methyl-2-oxobutanoate + L-alanine  (cytosol)
   Genes: 1328329.3.3758.peg
   MetaNetX MNXR5342

8. Isoleucine Transaminase, EC 2.6.1.42
   2-Oxoglutarate + L-isoleucine ⇌ 3-methyl-2-oxopentanoate + L-glutamate  (cytosol)
   Genes: 1328329.3.1637_18.peg
   Rhea 24804; KEGG R02199; MetaNetX MNXR96228

9. 2-oxoisovalerate dehydrogenase (acylating; 3-methyl-2-oxopentanoate), EC 1.2.1.25
   3-methyl-2-oxopentanoate + Coenzyme A + Nicotinamide adenine dinucleotide → 2-methylbutanoyl-CoA(4-) + Carbon dioxide + Nicotinamide adenine dinucleotide - reduced  (cytosol)
   MetaNetX MNXR79602

10. (S)-2-methylbutanoyl-coa[c]:acceptor 2,3-oxidoreductase, EC 1.3.8.1, 1.3.8.7, 1.3.99.12
   2-methylbutanoyl-CoA(4-) + Flavin adenine dinucleotide oxidized ⇌ 2-methylcrotonoyl-CoA(4-) + Flavin adenine dinucleotide reduced  (cytosol)
   Genes: L092_RS0108840
   MetaNetX MNXR81481

11. (S)-2-methylbutanoyl-CoA:oxygen 2,3-oxidoreductase, EC 1.3.8.1
   2 2-methylbutanoyl-CoA(4-) + O2 → 2 2-methylcrotonoyl-CoA(4-) + 2 Water  (cytosol)
   Genes: L092_RS0113760
   MetaNetX MNXR79601

12. Leucine Transaminase, EC 2.6.1.42, 2.6.1.6, 2.6.1.67
   2-Oxoglutarate + L-leucine ⇌ 4-methyl-2-oxopentanoate + L-glutamate  (cytosol)
   Genes: 1328329.3.1637_18.peg
   Rhea 18324; KEGG R01090; MetaNetX MNXR96229

13. 2-oxoisovalerate dehydrogenase (acylating; 4-methyl-2-oxopentaoate), EC 1.2.1.25
   4-methyl-2-oxopentanoate + Coenzyme A + Nicotinamide adenine dinucleotide ⇌ Carbon dioxide + Isovaleryl-CoA + Nicotinamide adenine dinucleotide - reduced  (cytosol)
   MetaNetX MNXR3955

14. 3 hydroxyisobutyrate dehydrogenase, EC 1.1.1.31
   3-hydroxy-2-methylpropanoate + Nicotinamide adenine dinucleotide → 2-methyl-3-oxopropanoate + proton + Nicotinamide adenine dinucleotide - reduced  (cytosol)
   Genes: WP_000206958.1 or (L092_RS0108695 or L092_RS0117180) or WP_000206958.1
   MetaNetX MNXR2960

15. methylmalonate-semialdehyde dehydrogenase, EC 1.2.1.27
   2-methyl-3-oxopropanoate + Coenzyme A + Nicotinamide adenine dinucleotide → Carbon dioxide + Nicotinamide adenine dinucleotide - reduced + Propanoyl-CoA  (cytosol)
   Genes: L092_RS0104540
   MetaNetX MNXR3609

16. (2R,3S)-3-methylmalate:NAD+ oxidoreductase
   D-erythro-3-Methylmalate + Nicotinamide adenine dinucleotide → 2-Oxobutanoate + Carbon dioxide + Nicotinamide adenine dinucleotide - reduced  (cytosol)
   Genes: 1328329.3.4286.peg

17. (S)-2-Aceto-2-hydroxybutanoate pyruvate-lyase (carboxylating), EC 2.2.1.6
   2-Oxobutanoate + Hydroxy ethyl Thiamin diphosphate ⇌ (S)-2-Aceto-2-hydroxybutanoate + Thiamine diphosphate  (cytosol)
   Genes: 1328329.3.1635_6.peg or 1328329.3.1636_7.peg or 1328329.3.4228_7.peg or 1328329.3.4229_6.peg or 1328329.3.4282_7.peg or 1328329.3.4283_6.peg
   MetaNetX MNXR79679

18. (S)-2-Aceto-2-hydroxybutanoate isomerase, EC 1.1.1.86, 5.4.99.3
   (S)-2-Aceto-2-hydroxybutanoate ⇌ (R)-3-Hydroxy-3-methyl-2-oxopentanoate  (cytosol)
   Genes: (WP_000024943.1 or L092_RS0108350) or (WP_000024943.1 or L092_RS0108350)
   MetaNetX MNXR76597

19. (R)-2,3-Dihydroxy-3-methylpentanoate:NADP+ oxidoreductase, EC 1.1.1.86
   (R)-2,3-Dihydroxy-3-methylpentanoate + Nicotinamide adenine dinucleotide phosphate ⇌ (R)-3-Hydroxy-3-methyl-2-oxopentanoate + proton + Nicotinamide adenine dinucleotide phosphate - reduced  (cytosol)
   Genes: (WP_000024943.1 or L092_RS0108350) or (L092_RS0108350 or WP_000024943.1)
   MetaNetX MNXR83171

20. ketol-acid reductoisomerase (2-Acetolactate), EC 1.1.1.86
   (S)-2-Aceto-2-hydroxybutanoate + proton + Nicotinamide adenine dinucleotide phosphate - reduced ⇌ (R)-2,3-Dihydroxy-3-methylpentanoate + Nicotinamide adenine dinucleotide phosphate  (cytosol)
   Genes: 1328329.3.1643.peg

21. Dihydroxy-acid dehydratase (2,3-dihydroxy-3-methylpentanoate), EC 4.2.1.9
   (R)-2,3-Dihydroxy-3-methylpentanoate → 3-methyl-2-oxopentanoate + Water  (cytosol)
   Genes: 1328329.3.1638.peg or 1328329.3.3908.peg
   MetaNetX MNXR79704

22. pyruvatethiamin diphosphate acetaldehydetransferase, EC 2.2.1.6
   proton + Pyruvate + Thiamine diphosphate → Carbon dioxide + Hydroxy ethyl Thiamin diphosphate  (cytosol)
   Genes: L092_RS0117065 or ((WP_001563086.1 or L092_RS0120600 or L092_RS0108315 or L092_RS0120375) and (L092_RS0120370 or L092_RS0108310 or L092_RS0120595)) or L092_RS0115925 or WP_000168439.1 or L092_RS0117065
   MetaNetX MNXR73600

23. 2-Acetolactate pyruvate-lyase (carboxylating), EC 2.2.1.6
   (S)-2-Acetolactate + Thiamine diphosphate ⇌ Hydroxy ethyl Thiamin diphosphate + Pyruvate  (cytosol)
   Genes: 1328329.3.1635_6.peg or 1328329.3.1636_7.peg or 1328329.3.4228_7.peg or 1328329.3.4229_6.peg or 1328329.3.4282_7.peg or 1328329.3.4283_6.peg
   MetaNetX MNXR70454

24. acetolactate synthase, EC 2.2.1.6
   proton + 2 Pyruvate → (S)-2-Acetolactate + Carbon dioxide  (cytosol)
   Genes: WP_000168439.1
   MetaNetX MNXR68259

25. (S)-2-Acetolactate isomerase, EC 5.4.99.3, 1.1.1.86
   (S)-2-Acetolactate ⇌ 2-Oxo-3-hydroxyisovalerate  (cytosol)
   Genes: 1328329.3.1643.peg
   MetaNetX MNXR74397

26. ketol-acid reductoisomerase (2,3-dihydroxy-3-methylbutanoate), EC 1.1.1.86
   (R)-2,3-Dihydroxy-3-methylbutanoate + Nicotinamide adenine dinucleotide phosphate ⇌ 2-Oxo-3-hydroxyisovalerate + proton + Nicotinamide adenine dinucleotide phosphate - reduced  (cytosol)
   Genes: 1328329.3.1643.peg
   MetaNetX MNXR74267

27. ketol-acid reductoisomerase (2,3-dihydroxy-3-methylbutanoate), EC 1.1.1.86
   (R)-2,3-Dihydroxy-3-methylbutanoate + Nicotinamide adenine dinucleotide phosphate ⇌ (S)-2-Acetolactate + proton + Nicotinamide adenine dinucleotide phosphate - reduced  (cytosol)
   Genes: 1328329.3.1643.peg
   MetaNetX MNXR69294

28. Lipoamide synthase, EC 1.2.4.1
   S-Acetyldihydrolipoamide + Thiamine diphosphate → Hydroxy ethyl Thiamin diphosphate + lipoamide  (cytosol)
   Genes: L092_RS0115925
   MetaNetX MNXR79609

29. 3-isopropylmalate dehydrogenase (EC 1.1.1.85)
   3-Carboxy-2-hydroxy-4-methylpentanoate + Nicotinamide adenine dinucleotide ⇌ 3-Carboxy-4-methyl-2-oxopentanoate + proton + Nicotinamide adenine dinucleotide - reduced  (cytosol)
   Genes: 1328329.3.4286.peg
   MetaNetX MNXR3132

30. 2-Oxo-4-methyl-3-carboxypentanoate decarboxylation, EC 1.1.1.85
   3-Carboxy-4-methyl-2-oxopentanoate + proton → 4-methyl-2-oxopentanoate + Carbon dioxide  (cytosol)
   MetaNetX MNXR3962

31. 3-isopropylmalate dehydratase, EC 4.2.1.33
   3-Carboxy-2-hydroxy-4-methylpentanoate ⇌ 2-Isopropylmaleate + Water  (cytosol)
   Genes: 1328329.3.1208_15.peg or 1328329.3.1209_16.peg or 1328329.3.4287_15.peg or 1328329.3.4288_16.peg
   MetaNetX MNXR3134

32. 2-isopropylmalate hydratase, EC 4.2.1.33
   2-Isopropylmaleate + Water ⇌ 3-Carboxy-3-hydroxy-4-methylpentanoate  (cytosol)
   Genes: 1328329.3.1208_15.peg or 1328329.3.1209_16.peg or 1328329.3.4287_15.peg or 1328329.3.4288_16.peg
   MetaNetX MNXR3133

33. 2-Methylacetyl-CoA thiolase, EC 2.3.1.16
   2-methylacetoacetyl-CoA(4-) + Coenzyme A → Acetyl-CoA + Propanoyl-CoA  (cytosol)
   Genes: WP_024155962.1 or L092_RS0117175 or WP_000438778.1 or L092_RS0108690
   MetaNetX MNXR342

34. (2R,3S)-2-methylmalyl-CoA hydro-lyase (2-methylfumaryl-CoA-forming)
   L-erythro-3-Methylmalyl-CoA ⇌ Water + proton + Mesaconyl-CoA  (cytosol)
   Genes: L092_RS0117180 or L092_RS0108695

35. methylmalonate-semialdehyde dehydrogenase (propanol), EC 1.2.1.27
   Coenzyme A + Nicotinamide adenine dinucleotide + Propanal → proton + Nicotinamide adenine dinucleotide - reduced + Propanoyl-CoA  (cytosol)
   Genes: L092_RS0108010
   MetaNetX MNXR3606

36. methylmalonate-semialdehyde dehydrogenase (malonic semialdehyde), EC 1.2.1.27
   Coenzyme A + 3-oxopropanoate + Nicotinamide adenine dinucleotide → Acetyl-CoA + Carbon dioxide + Nicotinamide adenine dinucleotide - reduced  (cytosol)
   Genes: L092_RS0104540
   MetaNetX MNXR3607